One subsystem of Path2Models BMID000000141366, a genome-scale metabolic model of Staphylococcus saprophyticus subsp. saprophyticus (strain ATCC 15305 / DSM 20229): 3 reactions and 3 genes.
The model assigns no subsystems; reactions are grouped by the KEGG pathway of their KEGG reaction, so a group may be only a fragment of its pathway. Arrows are two-way because the pipeline did not curate directions.

- H2O + NADP(+) + benzene-1,2,4-triol <-> H(+) + hydroquinone + dioxygen + NADPH in the intracellular. R06851 (EC 1.14.13.-), encoded by SSP_RS07755 [SSP1531].
- H2O + 4-nitrophenyl phosphate <-> H(+) + 4-nitrophenolate + phosphate in the intracellular. 4-Nitrophenyl phosphate phosphohydrolase (EC 3.1.3.1, 3.1.3.2, 3.1.3.41), encoded by SSP_RS02880 [SSP0592].
- H2O + Benzoyl phosphate <-> 2 H(+) + benzoate + phosphate in the intracellular. Benzoyl phosphate phosphohydrolase (EC 3.6.1.7), encoded by SSP_RS06850 [SSP1347].

Genes: SSP_RS07755, SSP_RS02880, SSP_RS06850

Subsystem: Aminobenzoate degradation